Reactions with no subsystem in Escherichia coli (strain K12 / MC4100 / BW2952) (part 2 of 6)
Subsystem of Path2Models BMID000000140983, a genome-scale metabolic model of Escherichia coli (strain K12 / MC4100 / BW2952). It holds 915 reactions and 705 genes.

141. MNXR21331_i, EC 1.1.1.35
   H(+) + NADH(2-) + 4-hydroxybenzoyl-acetyl-CoA <=> 3-(4-hydroxyphenyl)-3-hydroxy-propionyl-CoA + NAD(+)  (intracellular)
   Genes: MetaCyc_GI18_1267_MONOMER

142. MNXR21330_i, EC 4.2.1.17
   H2O + 4-coumaroyl-CoA <=> 3-(4-hydroxyphenyl)-3-hydroxy-propionyl-CoA  (intracellular)
   Genes: MetaCyc_GI18_1259_MONOMER or MetaCyc_GI18_1266_MONOMER

143. MNXR62629_i, EC 1.1.1.35
   H(+) + NADH(2-) + 3-oxohexanoyl-CoA <=> (S)-3-hydroxyhexanoyl-CoA + NAD(+)  (intracellular)
   Genes: MetaCyc_GI18_1267_MONOMER

144. MNXR62610_i, EC 1.1.1.35
   H(+) + NADH(2-) + 3-oxodecanoyl-CoA <=> (S)-3-hydroxydecanoyl-CoA + NAD(+)  (intracellular)
   Genes: MetaCyc_GI18_1267_MONOMER

145. MNXR61444_i, EC 1.1.1.211, 1.1.1.35
   H(+) + NADH(2-) + 3-oxo-fatty acyl-CoA(4-) <=> a (3S)-3-hydroxyacyl-CoA + NAD(+)  (intracellular)
   Genes: MetaCyc_GI18_1267_MONOMER

146. MNXR20609_i, EC 5.1.2.3
   a (3R)-3-hydroxyacyl-CoA <=> a (3S)-3-hydroxyacyl-CoA  (intracellular)
   Genes: MetaCyc_GI18_3663_MONOMER

147. MNXR20333_i, EC 4.2.1.17, 4.2.1.74
   H2O + a trans-2-enoyl-CoA <=> a (3S)-3-hydroxyacyl-CoA  (intracellular)
   Genes: MetaCyc_GI18_1259_MONOMER or MetaCyc_GI18_1266_MONOMER

148. 3-methyl-2-oxobutanoate:NAD+ oxidoreductase (CoA-mehtylpropanoylating) (MNXR3956_i), EC 1.2.1.25
   CoA + 3-methyl-2-oxobutanoate + NAD(+) <=> NADH(2-) + CO(2) + isobutyryl-CoA  (intracellular)
   KEGG R01210

149. MNXR9219_i, EC 2.1.1.196
   2 H(+) + S-adenosyl-L-methionine + cobalt-precorrin-7 <=> CO(2) + S-adenosyl-L-homocysteine + cobalt-precorrin-8x  (intracellular)

150. MNXR37818_i
   cobalt-precorrin-8x <=> cobyrinate  (intracellular)

151. MNXR4115_i, EC 2.1.1.130
   H(+) + precorrin-3A(7-) + S-adenosyl-L-homocysteine <=> S-adenosyl-L-methionine + precorrin-2(7-)  (intracellular)

152. MNXR63613_i, EC 4.99.1.3
   4 H(+) + cobalt-precorrin-2 <=> precorrin-2(7-) + Co(2+)  (intracellular)

153. MNXR61936_i, EC 1.3.1.76
   2 H(+) + NADH(2-) + sirohydrochlorin <=> H(+) + precorrin-2(7-) + NAD(+)  (intracellular)
   Genes: MetaCyc_GI18_3184_MONOMER

154. MNXR6043_i, EC 2.1.1.107
   S-adenosyl-L-homocysteine + precorrin-2(7-) <=> S-adenosyl-L-methionine + precorrin-1(8-)  (intracellular)
   Genes: MetaCyc_GI18_3624_MONOMER

155. S-adenosyl-L-methionine:uroporphyrinogen-III C-methyltransferase (MNXR5475_i), EC 2.1.1.107
   H(+) + S-adenosyl-L-homocysteine + precorrin-1(8-) <=> S-adenosyl-L-methionine + uroporphyrinogen III(8-)  (intracellular)
   Genes: MetaCyc_GI18_3184_MONOMER or MetaCyc_GI18_3624_MONOMER
   KEGG R07237

156. MNXR9218_i, EC 2.1.1.195
   2 H(+) + S-adenosyl-L-homocysteine + cobalt-precorrin-6A <=> S-adenosyl-L-methionine + cobalt-precorrin-5B  (intracellular)

157. MNXR9226_i, EC 3.7.1.12
   H2O + cobalt-precorrin-5A <=> H(+) + cobalt-precorrin-5B + acetaldehyde  (intracellular)

158. MNXR63891_i, EC 4.1.2.5
   2-amino-3-hydroxybutanoic acid <=> glycine + acetaldehyde  (intracellular)
   Genes: MetaCyc_GI18_2394_MONOMER

159. fluoroacetaldehyde:L-threonine aldehydetransferase (MNXR8202_i), EC 2.2.1.8
   4-fluoro-L-threonine zwitterion + acetaldehyde <=> L-threonine zwitterion + fluoroacetaldehyde  (intracellular)
   KEGG R07247

160. fluoroacetaldehyde:NAD+ oxidoreductase (MNXR8037_i), EC 1.2.1.69
   H2O + fluoroacetaldehyde + NAD(+) <=> 2 H(+) + NADH(2-) + fluoroacetate  (intracellular)
   KEGG R07156

161. MNXR61473_i, EC 1.8.1.4
   H(+) + NADH(2-) + a [lipoyl-carrier protein] N6-lipoyl-L-lysine <=> a [lipoyl-carrier protein] N6-dihydrolipoyl-L-lysine + NAD(+)  (intracellular)
   Genes: MetaCyc_GI18_112_MONOMER

162. MNXR22918_i, EC 1.8.1.4
   H(+) + NADH(2-) + an [apo BCAA dehydrogenase E2 protein] N6-lipoyl-L-lysine <=> an [apo BCAA dehydrogenase E2 protein] N6-dihydrolipoyl-L-lysine + NAD(+)  (intracellular)

163. MNXR19382_i, EC 2.3.1.168
   isobutyryl-CoA + an [apo BCAA dehydrogenase E2 protein] N6-dihydrolipoyl-L-lysine <=> an [apo BCAA dehydrogenase E2 protein] N6-S-[2-methylpropanoyl]dihydrolipoyl-L-lysine + CoA  (intracellular)

164. MNXR61463_i, EC 1.2.4.4
   H(+) + 3-methyl-2-oxobutanoate + an [apo BCAA dehydrogenase E2 protein] N6-lipoyl-L-lysine <=> an [apo BCAA dehydrogenase E2 protein] N6-S-[2-methylpropanoyl]dihydrolipoyl-L-lysine + CO(2)  (intracellular)

165. MNXR9564_i, EC 1.14.11.34
   H(+) + N(omega)-hydroxyarginine + CO(2) + succinate(2-) <=> 2-oxoglutarate + dioxygen + L-argininium(1+)  (intracellular)

166. MNXR61606_i, EC 2.6.1.57
   2-oxoglutarate + aromatic amino acid <=> L-glutamate + an aromatic oxo-acid  (intracellular)
   Genes: MetaCyc_GI18_814_MONOMER or MetaCyc_GI18_3929_MONOMER

167. MNXR63159_i, EC 3.4.19.9
   H2O + 4-hydroxy-2-nonenal-glutathione conjugate <=> L-glutamate + 4-hydroxy-2-nonenal-[Cys-Gly] conjugate  (intracellular)

168. MNXR63160_i, EC 3.4.11.2
   H2O + 4-hydroxy-2-nonenal-[Cys-Gly] conjugate <=> glycine + 4-hydroxy-2-nonenal-[L-Cys] conjugate  (intracellular)
   Genes: MetaCyc_GI18_818_MONOMER

169. MNXR36124_i, EC 3.4.11.2
   S-alkyl-L-cysteine + glycine <=> a [Cys-Gly]-S-conjugate + H2O  (intracellular)
   Genes: MetaCyc_GI18_818_MONOMER

170. MNXR35949_i, EC 3.4.19.9
   H2O + a glutathione-toxin conjugate <=> a [Cys-Gly]-S-conjugate + L-glutamate  (intracellular)
   Genes: MetaCyc_GI18_3263_MONOMER

171. MNXR63924_i, EC 2.4.1.-
   2 H(+) + diphosphate(3-) + AMP + glutamyl-queuosine at position 34 of a tRNAAsp <=> ATP + L-glutamate + queuosine at position 34 of a tRNAAsp  (intracellular)
   Genes: MetaCyc_GI18_140_MONOMER

172. MNXR63001_i
   L-glutamate + N-acetylglutaminylglutamine amide <=> L-glutamine zwitterion + N-acetylglutaminylglutamine  (intracellular)
   Genes: MetaCyc_GI18_1135_MONOMER

173. MNXR63000_i
   H(+) + CoA + H2O + N-acetylglutaminylglutamine <=> acetyl-CoA(4-) + 2 L-glutamine zwitterion  (intracellular)

174. MNXR19372_i, EC 2.3.1.128
   CoA + a ribosomal protein-N-acetyl-L-alanine <=> acetyl-CoA(4-) + a ribosomal protein-L-alanine  (intracellular)
   Genes: MetaCyc_GI18_950_MONOMER or MetaCyc_GI18_4237_MONOMER

175. MNXR37180_i, EC 2.3.1.79
   CoA + 1-O-acetylmaltose <=> acetyl-CoA(4-) + beta-maltose  (intracellular)
   Genes: MetaCyc_GI18_353_MONOMER

176. MNXR61672_i, EC 3.2.1.1
   starch + H2O <=> glucose + beta-maltose  (intracellular)
   Genes: MetaCyc_GI18_1792_MONOMER or MetaCyc_GI18_3390_MONOMER

177. MNXR62565_i, EC 3.2.1.-
   starch + H2O <=> D-glucopyranose + linear maltodextrin + beta-maltose  (intracellular)
   Genes: MetaCyc_GI18_1792_MONOMER or MetaCyc_GI18_3390_MONOMER

178. MNXR61690_i, EC 3.2.1.141
   alpha,alpha-trehalose + linear maltodextrin <=> a maltooligosyl-trehalose  (intracellular)
   Genes: MetaCyc_GI18_1792_MONOMER or MetaCyc_GI18_3390_MONOMER

179. MNXR61837_i, EC 5.4.99.15
   linear maltodextrin <=> a maltooligosyl-trehalose  (intracellular)

180. 1,4-alpha-D-Glucan:orthophosphate alpha-D-glucosyltransferase (MNXR59286_i), EC 2.4.1.1
   linear maltodextrin + phosphate <=> linear maltodextrin + alpha-D-glucose 1-phosphate(2-)  (intracellular)
   Genes: MetaCyc_GI18_3235_MONOMER or MetaCyc_GI18_3244_MONOMER
   KEGG R01821, R06050

181. MNXR62566_i, EC 2.4.1.25
   linear maltodextrin + alpha-D-glucose <=> linear maltodextrin + beta-maltose  (intracellular)
   Genes: MetaCyc_GI18_3234_MONOMER

182. MNXR63227_i, EC 3.2.1.68
   H2O + glycogen <=> linear maltodextrin  (intracellular)
   Genes: MetaCyc_GI18_3247_MONOMER

183. MNXR39733_i
   beta-D-glucose + alpha-maltoheptaose <=> alpha-maltohexaose + beta-maltose  (intracellular)
   Genes: MetaCyc_GI18_3234_MONOMER

184. MNXR39730_i, EC 2.4.1.25
   beta-D-glucose + alpha-maltotetraose <=> alpha-maltotriose + beta-maltose  (intracellular)
   Genes: MetaCyc_GI18_3234_MONOMER

185. MNXR39720_i, EC 3.2.1.20
   H2O + alpha-maltotriose <=> beta-maltose + alpha-D-glucose  (intracellular)
   Genes: MetaCyc_GI18_297_MONOMER or MetaCyc_GI18_3696_MONOMER

186. MNXR61970_i, EC 2.4.1.18
   alpha-D-glucose <=> glycogen  (intracellular)
   Genes: MetaCyc_GI18_3248_MONOMER

187. MNXR37145_i, EC 2.4.1.1
   alpha-maltotetraose + alpha-D-glucose 1-phosphate(2-) <=> glycogen + phosphate  (intracellular)
   Genes: MetaCyc_GI18_3235_MONOMER or MetaCyc_GI18_3244_MONOMER

188. MNXR61973_i, EC 2.4.1.1
   limit dextrin + alpha-D-glucose 1-phosphate(2-) <=> glycogen + phosphate  (intracellular)
   Genes: MetaCyc_GI18_3235_MONOMER or MetaCyc_GI18_3244_MONOMER

189. MNXR61734_i, EC 3.2.1.1, 3.2.1.98
   H2O + alpha-D-glucose <=> alpha-maltohexaose + alpha-D-glucose  (intracellular)
   Genes: MetaCyc_GI18_1792_MONOMER or MetaCyc_GI18_3390_MONOMER

190. MNXR61869_i, EC 3.2.1.1
   H2O + alpha-D-glucose <=> alpha-maltopentaose + alpha-D-glucose  (intracellular)
   Genes: MetaCyc_GI18_1792_MONOMER or MetaCyc_GI18_3390_MONOMER

191. MNXR13851_i, EC 3.2.1.28
   beta-D-glucose + alpha-D-glucose <=> alpha,alpha-trehalose + H2O  (intracellular)
   Genes: MetaCyc_GI18_1059_MONOMER or MetaCyc_GI18_3334_MONOMER

192. MNXR61972_i, EC 2.4.1.21
   ADP + alpha-D-glucose <=> ADP-D-glucose + alpha-D-glucose  (intracellular)
   Genes: MetaCyc_GI18_3245_MONOMER

193. MNXR63885_i, EC 2.4.1.1
   phosphate + alpha-D-glucose <=> alpha-D-glucose 1-phosphate(2-) + alpha-D-glucose  (intracellular)
   Genes: MetaCyc_GI18_3235_MONOMER or MetaCyc_GI18_3244_MONOMER

194. MNXR22483_i, EC 2.4.1.25
   a long-linear glucan + alpha-D-glucose <=> a short glucan  (intracellular)
   Genes: MetaCyc_GI18_3234_MONOMER

195. MNXR22480_i, EC 3.2.1.1
   H2O + a long-linear glucan <=> a short glucan  (intracellular)
   Genes: MetaCyc_GI18_1792_MONOMER or MetaCyc_GI18_3390_MONOMER

196. MNXR62020_i, EC 3.2.1.20
   H2O + alpha-D-glucose <=> alpha-D-glucose + alpha-D-glucose  (intracellular)
   Genes: MetaCyc_GI18_297_MONOMER or MetaCyc_GI18_3696_MONOMER

197. MNXR14493_i, EC 3.2.1.107, 3.2.1.20, 3.2.1.22, 3.2.1.48, 3.2.1.84
   H2O + alpha-maltose <=> 2 alpha-D-glucose  (intracellular)
   Genes: MetaCyc_GI18_3696_MONOMER

198. MNXR37313_i
   beta-D-glucose 1-phosphate(2-) <=> alpha-D-glucose 1-phosphate(2-)  (intracellular)

199. MNXR39737_i, EC 2.4.1.1
   alpha-maltotriose + alpha-D-glucose 1-phosphate(2-) <=> alpha-maltotetraose + phosphate  (intracellular)
   Genes: MetaCyc_GI18_3235_MONOMER or MetaCyc_GI18_3244_MONOMER

200. MNXR63884_i, EC 3.2.1.33
   H2O + limit dextrin <=> alpha-maltotetraose + a debranched limit dextrin  (intracellular)
   Genes: MetaCyc_GI18_3247_MONOMER

201. MNXR19762_i, EC 3.2.1.33
   beta-D-glucose + a debranched limit dextrin <=> a limit dextrin with short branches + H2O  (intracellular)

202. MNXR63669_i, EC 2.4.1.25
   limit dextrin <=> a limit dextrin with short branches  (intracellular)
   Genes: MetaCyc_GI18_3234_MONOMER

203. MNXR37839_i, EC 2.4.1.1
   alpha-D-glucose 1-phosphate(2-) <=> a debranched limit dextrin + phosphate  (intracellular)
   Genes: MetaCyc_GI18_3235_MONOMER or MetaCyc_GI18_3244_MONOMER

204. MNXR37560_i, EC 2.4.1.1
   a linear malto-oligosaccharide + phosphate <=> a linear malto-oligosaccharide + alpha-D-glucose 1-phosphate(2-)  (intracellular)
   Genes: MetaCyc_GI18_3235_MONOMER or MetaCyc_GI18_3244_MONOMER

205. MNXR37629_i, EC 2.4.1.1
   a long-linear glucan + phosphate <=> a long-linear glucan + alpha-D-glucose 1-phosphate(2-)  (intracellular)
   Genes: MetaCyc_GI18_3235_MONOMER or MetaCyc_GI18_3244_MONOMER

206. D-Glucose-1-phosphate phosphohydrolase (MNXR33042_i), EC 3.1.3.10
   H2O + alpha-D-glucose 1-phosphate(2-) <=> D-glucopyranose + phosphate  (intracellular)
   Genes: MetaCyc_GI18_891_MONOMER
   KEGG R00304

207. MNXR61962_i, EC 5.3.1.5
   D-glucopyranose <=> keto-D-fructose  (intracellular)
   Genes: MetaCyc_GI18_3384_MONOMER

208. MNXR37417_i, EC 2.7.1.4
   H(+) + ADP + beta-D-fructofuranose 6-phosphate(2-) <=> keto-D-fructose + ATP  (intracellular)
   Genes: MetaCyc_GI18_289_MONOMER

209. MNXR24215_i, EC 3.1.3.-
   H2O + D-fructofuranose 1-phosphate(2-) <=> keto-D-fructose + phosphate  (intracellular)
   Genes: MetaCyc_GI18_2522_MONOMER

210. MNXR62592_i, EC 2.4.1.25
   alpha-maltotriose + glucan <=> D-glucopyranose + glucan  (intracellular)
   Genes: MetaCyc_GI18_3234_MONOMER

211. MNXR1597_i, EC 2.3.1.57, 2.6.1.29
   H(+) + CoA + N(1)-acetylsperminium(3+) <=> acetyl-CoA(4-) + spermine(4+)  (intracellular)
   Genes: MetaCyc_GI18_1444_MONOMER

212. MNXR20296_i, EC 2.3.1.57
   H(+) + CoA + Aliphatic-N-Acetyl-Diamines <=> an aliphatic α,ω-diamine + acetyl-CoA(4-)  (intracellular)
   Genes: MetaCyc_GI18_1444_MONOMER

213. MNXR4886_i, EC 2.3.1.57
   H(+) + CoA + N(1)-acetylspermidine <=> spermidine(3+) + acetyl-CoA(4-)  (intracellular)

214. Acetyl-CoA:N-hydroxyarylamine O-acetyltransferase (MNXR60760_i), EC 2.3.1.118
   CoA + N-acetoxyarylamine <=> an N-hydroxy-arylamine + acetyl-CoA(4-)  (intracellular)
   Genes: MetaCyc_GI18_1331_MONOMER
   KEGG R08386

215. MNXR63213_i, EC 2.3.1.174
   CoA + 3-oxoadipyl-CoA(5-) <=> acetyl-CoA(4-) + succinyl-CoA  (intracellular)
   Genes: MetaCyc_GI18_1269_MONOMER

216. MNXR64155_i, EC 2.8.3.5
   acetoacetate + succinyl-CoA <=> succinate(2-) + acetoacetyl-CoA  (intracellular)

217. MNXR61623_i, EC 2.8.3.9
   acetoacetate + butanoyl-CoA <=> butyrate + acetoacetyl-CoA  (intracellular)
   Genes: MetaCyc_GI18_2066_MONOMER

218. MNXR63284_i, EC 1.1.1.36
   H(+) + NADPH + acetoacetyl-CoA <=> (R)-3-hydroxybutanoyl-CoA(4-) + NADP(+)  (intracellular)
   Genes: MetaCyc_GI18_978_MONOMER

219. L-serine:NADP+ 3-oxidoreductase (MNXR3337_i), EC 1.1.1.276
   2 H(+) + L-3-oxoalaninate + NADPH <=> NADP(+) + L-serine  (intracellular)
   Genes: MetaCyc_GI18_1404_MONOMER
   KEGG R06126

220. MNXR63636_i, EC 1.2.1.76
   H(+) + NADPH + succinyl-CoA <=> CoA + 4-oxobutanoate + NADP(+)  (intracellular)
   Genes: MetaCyc_GI18_1389_MONOMER or MetaCyc_GI18_2494_MONOMER

221. benzoyl-CoA,NADPH:oxygen oxidoreductase (3-hydroxylating) (MNXR9732_i), EC 1.14.13.58
   H(+) + benzoyl-CoA + dioxygen + NADPH <=> 3-hydroxybenzoyl-CoA(4-) + H2O + NADP(+)  (intracellular)
   KEGG R02449

222. MNXR20711_i
   H(+) + 3-hydroxybenzoyl-CoA(4-) + dioxygen <=> CoA + 2,5-dihydroxybenzoate  (intracellular)

223. 2-dehydro-D-gluconate:NADP+ 2-oxidoreductase (MNXR1609_i), EC 1.1.1.274
   H(+) + NADPH + 2,5-didehydro-D-gluconate <=> NADP(+) + 2-dehydro-D-gluconate  (intracellular)
   Genes: MetaCyc_GI18_204_MONOMER
   KEGG R05823

224. 5-dehydro-D-gluconate:NADP+ 2-oxidoreductase (MNXR10005_i), EC 1.1.1.-, 1.1.1.215
   H(+) + NADPH + 2,5-didehydro-D-gluconate <=> NADP(+) + 5-dehydro-D-gluconate  (intracellular)
   Genes: MetaCyc_GI18_204_MONOMER
   KEGG R08879

225. RXN-14023
   glycolaldehyde + H(+) + NADPH <=> ethylene glycol + NADP(+)  (intracellular)
   Genes: MetaCyc_GI18_1259_MONOMER or MetaCyc_GI18_1285_MONOMER or MetaCyc_GI18_3407_MONOMER

226. MNXR62516_i, EC 1.2.1.-
   H(+) + H(+) + apo-4'-lycopenoate + NADPH <=> apo-4'-lycopenal + H2O + NADP(+)  (intracellular)
   Genes: MetaCyc_GI18_1259_MONOMER or MetaCyc_GI18_1285_MONOMER or MetaCyc_GI18_3407_MONOMER

227. nitric oxide, NADPH2:oxygen oxidoreductase (MNXR3850_i), EC 1.14.12.17
   H(+) + 2 nitrate + NADP(+) <=> 2 nitric oxide + 2 dioxygen + NADPH  (intracellular)
   Genes: MetaCyc_GI18_2395_MONOMER
   KEGG R05725

228. MNXR22275_i, EC 1.7.9.-
   H2O + 2 an oxidized pseudoazurin + dinitrogen oxide <=> 2 H(+) + a reduced pseudoazurin + 2 nitric oxide  (intracellular)
   Genes: MetaCyc_GI18_2543_MONOMER

229. MNXR62050_i, EC 1.7.2.5
   H2O + 2 ferricytochrome c + dinitrogen oxide <=> 2 H(+) + 2 a reduced c-type cytochrome + 2 nitric oxide  (intracellular)
   Genes: MetaCyc_GI18_2542_MONOMER or MetaCyc_GI18_2543_MONOMER

230. MNXR61999_i, EC 1.1.2.3
   (S)-lactate + 2 ferricytochrome c <=> 2 a reduced c-type cytochrome + pyruvate  (intracellular)
   Genes: MetaCyc_GI18_3425_MONOMER

231. MNXR61915_i, EC 1.11.1.5
   2 H2O + 2 ferricytochrome c <=> 2 a reduced c-type cytochrome + hydrogen peroxide  (intracellular)
   Genes: MetaCyc_GI18_3333_MONOMER

232. MNXR61471_i, EC 1.7.2.2
   7 H(+) + nitrite + 6 a reduced c-type cytochrome <=> NH4(+) + 2 H2O + 6 ferricytochrome c  (intracellular)
   Genes: MetaCyc_GI18_3182_MONOMER

233. MNXR62051_i, EC 1.7.2.1
   H2O + nitric oxide + ferricytochrome c <=> 2 H(+) + nitrite + a reduced c-type cytochrome  (intracellular)
   Genes: MetaCyc_GI18_3182_MONOMER

234. MNXR62554_i, EC 1.7.2.4
   H2O + 2 ferricytochrome c + dinitrogen <=> 2 H(+) + 2 a reduced c-type cytochrome + dinitrogen oxide  (intracellular)

235. MNXR63083_i, EC 1.7.2.-
   3 H(+) + a reduced c-type cytochrome + nitric oxide <=> ferricytochrome c + hydroxylamine  (intracellular)

236. MNXR61472_i, EC 1.7.2.3
   H2O + 2 ferricytochrome c + trimethylamine <=> 2 H(+) + 2 a reduced c-type cytochrome + trimethylamine N-oxide  (intracellular)
   Genes: MetaCyc_GI18_1739_MONOMER

237. MNXR52433_i, EC 1.7.2.3
   H2O + trimethylamine + a menaquinone <=> H(+) + a menaquinol + trimethylamine N-oxide  (intracellular)
   Genes: MetaCyc_GI18_1739_MONOMER or MetaCyc_GI18_3367_MONOMER

238. MNXR62553_i, EC 1.7.5.2
   H2O + dinitrogen oxide + a menaquinone <=> 2 nitric oxide + a menaquinol  (intracellular)
   Genes: MetaCyc_GI18_2543_MONOMER

239. MNXR52112_i, EC 1.3.5.4
   succinate(2-) + a menaquinone <=> a menaquinol + fumarate(2-)  (intracellular)
   Genes: MetaCyc_GI18_4030_MONOMER or MetaCyc_GI18_4031_MONOMER or MetaCyc_GI18_4032_MONOMER or MetaCyc_GI18_4033_MONOMER

240. MNXR63917_i, EC 1.6.5.-
   5 H(+) + NADH(2-) + a menaquinone <=> 4 H(+) + a menaquinol + NAD(+)  (intracellular)
   Genes: MetaCyc_GI18_2130_MONOMER

241. MNXR52040_i, EC 1.1.5.6
   2 H(+) + formate + a menaquinone <=> H(+) + CO(2) + a menaquinol  (intracellular)
   Genes: MetaCyc_GI18_1342_MONOMER or MetaCyc_GI18_3710_MONOMER or MetaCyc_GI18_3712_MONOMER

242. MNXR52452_i, EC 1.1.5.4
   a menaquinol + oxaloacetate <=> a menaquinone + (S)-malate  (intracellular)
   Genes: MetaCyc_GI18_2053_MONOMER

243. MNXR52426_i, EC 1.7.5.1
   2 H(+) + nitrite + H2O + a menaquinone <=> 2 H(+) + nitrate + a menaquinol  (intracellular)
   Genes: MetaCyc_GI18_1092_MONOMER or MetaCyc_GI18_1093_MONOMER or MetaCyc_GI18_1333_MONOMER or MetaCyc_GI18_1334_MONOMER or MetaCyc_GI18_1335_MONOMER or MetaCyc_GI18_1336_MONOMER or MetaCyc_GI18_2048_MONOMER

244. MNXR63898_i, EC 1.12.99.6
   2 H(+) + H2 + a menaquinone <=> 2 H(+) + a menaquinol  (intracellular)
   Genes: MetaCyc_GI18_858_MONOMER or MetaCyc_GI18_859_MONOMER or MetaCyc_GI18_860_MONOMER or MetaCyc_GI18_2325_MONOMER or MetaCyc_GI18_2327_MONOMER or MetaCyc_GI18_2820_MONOMER or MetaCyc_GI18_2821_MONOMER or MetaCyc_GI18_2822_MONOMER or MetaCyc_GI18_2823_MONOMER

245. MNXR63934_i, EC 1.3.5.3
   protoporphyrinogen(2-) + 3 a menaquinone <=> 3 a menaquinol + Protoporphyrin  (intracellular)
   Genes: MetaCyc_GI18_3667_MONOMER

246. MNXR62049_i, EC 1.9.6.1
   nitrite + ferricytochrome <=> nitrate + ferrocytochrome  (intracellular)
   Genes: MetaCyc_GI18_1092_MONOMER or MetaCyc_GI18_1093_MONOMER or MetaCyc_GI18_1333_MONOMER or MetaCyc_GI18_1334_MONOMER or MetaCyc_GI18_1335_MONOMER or MetaCyc_GI18_1336_MONOMER or MetaCyc_GI18_2048_MONOMER

247. MNXR62335_i, EC 1.1.5.6
   H(+) + an electron-transfer-related quinone + formate <=> CO(2) + an electron-transfer-related quinol  (intracellular)
   Genes: MetaCyc_GI18_1342_MONOMER

248. MNXR49238_i, EC 1.4.5.-
   NH4(+) + pyruvate + an electron-transfer-related quinol <=> D-alanine zwitterion + H2O + an electron-transfer-related quinone  (intracellular)

249. MNXR49865_i, EC 1.1.5.3
   glycerone phosphate + an electron-transfer-related quinol <=> an electron-transfer-related quinone + sn-glycerol 3-phosphate(2-)  (intracellular)
   Genes: MetaCyc_GI18_2083_MONOMER or MetaCyc_GI18_2084_MONOMER or MetaCyc_GI18_2085_MONOMER or MetaCyc_GI18_3243_MONOMER

250. MNXR62325_i, EC 1.4.5.1
   H2O + an electron-transfer-related quinone + a D-amino acid <=> NH4(+) + a 2-oxocarboxylate + an electron-transfer-related quinol  (intracellular)
   Genes: MetaCyc_GI18_1051_MONOMER

251. D-amino-acid:(acceptor) oxidoreductase (deaminating) (MNXR60369_i), EC 1.4.99.1
   H2O + a D-amino acid + an oxidized electron acceptor <=> H(+) + NH4(+) + AH2 + a 2-oxocarboxylate  (intracellular)
   Genes: MetaCyc_GI18_1051_MONOMER
   KEGG R07166

252. MNXR62255_i
   2 H(+) + ascorbate + an oxidized electron acceptor <=> AH2 + Ascorbate radical  (intracellular)

253. MNXR63289_i
   H(+) + 2-acetyllactate + an oxidized electron acceptor <=> CO(2) + butane-2,3-dione + AH2  (intracellular)

254. MNXR61909_i, EC 1.3.99.-
   crotonobetainyl-CoA + AH2 <=> gamma-butyrobetainyl-CoA + an oxidized electron acceptor  (intracellular)
   Genes: MetaCyc_GI18_39_MONOMER

255. MNXR63868_i, EC 2.8.3.-
   4-(trimethylammonio)butanoate + L-carnitinyl-CoA <=> (R)-carnitine + gamma-butyrobetainyl-CoA  (intracellular)
   Genes: MetaCyc_GI18_38_MONOMER

256. MNXR62007_i, EC 6.2.1.-
   diphosphate(3-) + AMP + L-carnitinyl-CoA <=> CoA + (R)-carnitine + ATP  (intracellular)
   Genes: MetaCyc_GI18_37_MONOMER

257. donor:hydrogen-peroxide oxidoreductase (MNXR59494_i), EC 1.11.1.16, 1.11.1.21, 1.11.1.7
   2 H2O + an oxidized electron acceptor <=> hydrogen peroxide + AH2  (intracellular)
   Genes: MetaCyc_GI18_1595_MONOMER or MetaCyc_GI18_3759_MONOMER
   KEGG R03532

258. NADH:acceptor oxidoreductase (MNXR56309_i), EC 1.6.99.3, 1.6.99.5
   H(+) + NADH(2-) + an oxidized electron acceptor <=> AH2 + NAD(+)  (intracellular)
   Genes: MetaCyc_GI18_2120_MONOMER or MetaCyc_GI18_2121_MONOMER or MetaCyc_GI18_2122_MONOMER or MetaCyc_GI18_2123_MONOMER or MetaCyc_GI18_2124_MONOMER or MetaCyc_GI18_2125_MONOMER or MetaCyc_GI18_2126_MONOMER or MetaCyc_GI18_2127_MONOMER or MetaCyc_GI18_2128_MONOMER or MetaCyc_GI18_2129_MONOMER or MetaCyc_GI18_2131_MONOMER or MetaCyc_GI18_2132_MONOMER
   KEGG R00281

259. formate:acceptor oxidoreductase (MNXR57340_i), EC 1.1.99.33
   H(+) + formate + an oxidized electron acceptor <=> CO(2) + AH2  (intracellular)
   Genes: MetaCyc_GI18_3710_MONOMER or MetaCyc_GI18_3712_MONOMER
   KEGG R09481

260. hydrogen:(acceptor) oxidoreductase (MNXR57817_i), EC 1.12.1.2, 1.12.2.1, 1.12.99.6
   AH2 <=> an oxidized electron acceptor + H2  (intracellular)
   Genes: MetaCyc_GI18_858_MONOMER or MetaCyc_GI18_859_MONOMER or MetaCyc_GI18_860_MONOMER or MetaCyc_GI18_2325_MONOMER or MetaCyc_GI18_2327_MONOMER or MetaCyc_GI18_2820_MONOMER or MetaCyc_GI18_2821_MONOMER or MetaCyc_GI18_2822_MONOMER or MetaCyc_GI18_2823_MONOMER
   KEGG R07182

261. ammonia:acceptor oxidoreductase (MNXR56715_i), EC 1.7.99.1
   AH2 + hydroxylamine <=> NH4(+) + H2O + an oxidized electron acceptor  (intracellular)
   Genes: MetaCyc_GI18_759_MONOMER
   KEGG R00284

262. MNXR62777_i, EC 1.3.99.-
   H(+) + AH2 + N-methylmyosmine <=> (S)-nicotine + an oxidized electron acceptor  (intracellular)

263. MNXR62780_i
   H2O + an oxidized electron acceptor + 4-oxo-4-(pyridin-3-yl)butanoate <=> AH2 + 4-(6-hydroxypyridin-3-yl)-4-oxobutanoate  (intracellular)

264. MNXR57578_i, EC 4.1.99.19
   2 H(+) + 2-iminoacetate + 5'-deoxyadenosine + L-methionine zwitterion + 4-methylphenol + an oxidized electron acceptor <=> S-adenosyl-L-methionine + AH2 + L-tyrosine zwitterion  (intracellular)
   Genes: MetaCyc_GI18_3806_MONOMER

265. AMP,sulfite:acceptor oxidoreductase (adenosine-5'-phosphosulfate-forming) (MNXR56711_i), EC 1.8.99.2
   2 H(+) + AMP + HSO(3)(-) + an oxidized electron acceptor <=> AH2 + adenosine 5'-phosphosulfate  (intracellular)
   Genes: MetaCyc_GI18_2594_MONOMER
   KEGG R00860

266. MNXR62055_i, EC 1.14.-.-
   H2O + 3-demethylubiquinol-8 + an oxidized electron acceptor <=> 5-methoxy-2-methyl-3-octaprenylhydroquinone + AH2 + dioxygen  (intracellular)
   Genes: MetaCyc_GI18_549_MONOMER

267. RXN-13991
   a 7,8-dihydroxy-long-chain acyl-[acp]: + dioxygen + a reduced flavodoxin <=> 7-oxoheptanoyl-[acyl-carrier-protein]: + an n-alkanal + 2 H2O + an oxidized flavodoxin  (intracellular)

268. RXN-13834
   acyl-[acyl-carrier protein] + 2 a reduced flavodoxin + 3 dioxygen <=> a pimelyl-[acp] + an n-alkanal + 2 an oxidized flavodoxin + 3 H2O + H(+)  (intracellular)

269. RXN-13837
   7-oxoheptanoyl-[acyl-carrier-protein]: + an oxidized flavodoxin + H2O <=> a pimelyl-[acp] + a reduced flavodoxin + H(+)  (intracellular)

270. MNXR37414_i, EC 2.3.1.47
   H(+) + a pimelyl-[acp] + L-alanine zwitterion <=> 8-amino-7-oxononanoic acid zwitterion + CO(2) + holo-[acyl-carrier protein]  (intracellular)
   Genes: MetaCyc_GI18_659_MONOMER

271. MNXR54932_i, EC 6.2.1.20
   ATP + laurate + holo-[acyl-carrier protein] <=> diphosphate(3-) + AMP + a dodecanoyl-[acp]  (intracellular)
   Genes: MetaCyc_GI18_2673_MONOMER

272. MNXR37884_i, EC 2.3.1.41
   CO(2) + a 3-oxo-myristoyl-[acp] + holo-[acyl-carrier protein] <=> a dodecanoyl-[acp] + a malonyl-[acp]  (intracellular)

273. MNXR47463_i, EC 2.3.1.41
   CO(2) + an acetoacetyl-[acp] + holo-[acyl-carrier protein] <=> acetyl-[acyl-carrier protein] + a malonyl-[acp]  (intracellular)
   Genes: MetaCyc_GI18_976_MONOMER or MetaCyc_GI18_980_MONOMER or MetaCyc_GI18_2167_MONOMER

274. MNXR36837_i, EC 2.3.1.41
   CO(2) + a 3-oxoacyl-[acp] + holo-[acyl-carrier protein] <=> a 2,3,4-saturated fatty acyl-[acp] + a malonyl-[acp]  (intracellular)
   Genes: MetaCyc_GI18_976_MONOMER or MetaCyc_GI18_980_MONOMER or MetaCyc_GI18_2167_MONOMER

275. MNXR63930_i, EC 6.2.1.20
   ATP + fatty acid anion + holo-[acyl-carrier protein] <=> diphosphate(3-) + AMP + a 2,3,4-saturated fatty acyl-[acp]  (intracellular)
   Genes: MetaCyc_GI18_2673_MONOMER

276. MNXR20330_i, EC 1.3.1.9
   H(+) + NADH(2-) + a trans-2-enoyl-[acyl-carrier protein] <=> a 2,3,4-saturated fatty acyl-[acp] + NAD(+)  (intracellular)

277. MNXR20331_i, EC 1.3.1.10
   H(+) + a trans-2-enoyl-[acyl-carrier protein] + NADPH <=> NADP(+) + a 2,3,4-saturated fatty acyl-[acp]  (intracellular)

278. MNXR63931_i, EC 2.3.1.51
   a 1,2-diacylglycerol-3-phosphate + holo-[acyl-carrier protein] <=> 1-acyl-sn-glycerol 3-phosphate + a 2,3,4-saturated fatty acyl-[acp]  (intracellular)

279. acyl-ACP:sn-glycerol-3-phosphate 1-O-acyltransferase (MNXR61130_i), EC 2.3.1.15
   sn-glycerol 3-phosphate(2-) + acyl-[acyl-carrier protein] <=> 1-acyl-sn-glycerol 3-phosphate + holo-[acyl-carrier protein]  (intracellular)
   Genes: MetaCyc_GI18_975_MONOMER or MetaCyc_GI18_2880_MONOMER or MetaCyc_GI18_3916_MONOMER
   KEGG R09380

280. acyl-ACP:1-acyl-sn-glycerol-3-phosphate 2-O-acyltransferase (MNXR61131_i), EC 2.3.1.51
   a 1,2-diacylglycerol-3-phosphate + holo-[acyl-carrier protein] <=> 1-acyl-sn-glycerol 3-phosphate + acyl-[acyl-carrier protein]  (intracellular)
   Genes: MetaCyc_GI18_2839_MONOMER
   KEGG R09381

281. RXN-13835
   acyl-[acyl-carrier protein] + a reduced flavodoxin + dioxygen <=> a 7-hydroxy-long-chain acyl-[acp]: + an oxidized flavodoxin + H2O  (intracellular)

282. RXN-13836
   a 7-hydroxy-long-chain acyl-[acp]: + a reduced flavodoxin + dioxygen <=> a 7,8-dihydroxy-long-chain acyl-[acp]: + an oxidized flavodoxin + H2O  (intracellular)

283. MNXR24363_i
   H2O + dCTP(3-) + an oxidized flavodoxin <=> a reduced flavodoxin + CTP(3-)  (intracellular)

284. MNXR24364_i
   H2O + an oxidized flavodoxin + dUTP(3-) <=> UTP (3-) + a reduced flavodoxin  (intracellular)

285. MNXR20673_i, EC 1.2.99.-
   H(+) + CoA + pyruvate + an oxidized flavodoxin <=> CO(2) + acetyl-CoA(4-) + a reduced flavodoxin  (intracellular)
   Genes: MetaCyc_GI18_1249_MONOMER

286. MNXR24366_i
   H2O + dGTP(3-) + an oxidized flavodoxin <=> a reduced flavodoxin + GTP  (intracellular)

287. MNXR24365_i
   H2O + dATP + an oxidized flavodoxin <=> ATP + a reduced flavodoxin  (intracellular)

288. MNXR63950_i, EC 2.3.1.16, 2.3.1.n11
   CoA + 3-oxo-5,6-dehydrosuberyl-CoA <=> acetyl-CoA(4-) + 2,3-dehydroadipyl-CoA  (intracellular)
   Genes: MetaCyc_GI18_1269_MONOMER

289. MNXR63951_i, EC 4.2.1.17
   H2O + 2,3-dehydroadipyl-CoA <=> 3-hydroxyadipyl-CoA  (intracellular)
   Genes: MetaCyc_GI18_1259_MONOMER or MetaCyc_GI18_1266_MONOMER

290. MNXR55229_i
   3 H(+) + acetyl-CoA(4-) + 3-hydroxyadipyl-CoA <=> CoA + 2-[(1R,6S)-1,6-dihydroxycyclohexa-2,4-dien-1-yl]acetyl-coA + 2 H2O  (intracellular)
   Genes: MetaCyc_GI18_1265_MONOMER

291. MNXR61853_i, EC 2.3.1.169
   CoA + a [methyl-Co(III) corrinoid Fe-S protein] + carbon monoxide <=> acetyl-CoA(4-) + a [Co(I) corrinoid Fe-S protein]  (intracellular)
   Genes: MetaCyc_GI18_3946_MONOMER

292. MNXR22346_i, EC 3.1.2.-
   H2O + 3-[(3aS,4S,5R,7aS)-5-hydroxy-7a-methyl-1-oxo-octahydro-1H-inden-4-yl]-3-oxopropanoyl-CoA <=> H(+) + 3-[(3aS,4S,5R,7aS)-5-hydroxy-7a-methyl-1-oxo-octahydro-1H-indene-4-carboxylate + acetyl-CoA(4-)  (intracellular)

293. MNXR61852_i, EC 6.4.1.2
   H(+) + ADP + phosphate + malonyl-CoA <=> acetyl-CoA(4-) + ATP + bicarbonate  (intracellular)
   Genes: MetaCyc_GI18_181_MONOMER or MetaCyc_GI18_2160_MONOMER or MetaCyc_GI18_3071_MONOMER or MetaCyc_GI18_3072_MONOMER

294. R07641 (MNXR1067_i), EC 6.3.4.16, 6.3.5.5
   2 H(+) + carbamoyl phosphate(2-) + 2 ADP + phosphate <=> NH4(+) + 2 ATP + bicarbonate  (intracellular)
   Genes: MetaCyc_GI18_32_MONOMER or MetaCyc_GI18_33_MONOMER
   KEGG R07641

295. MNXR20175_i, EC 6.3.4.14
   H(+) + a carboxylated-biotinylated [BCCP dimer] + ADP + phosphate <=> ATP + bicarbonate + a biotinylated [BCCP dimer]  (intracellular)
   Genes: MetaCyc_GI18_3072_MONOMER

296. MNXR63875_i, EC 6.4.1.2
   a biotinylated [BCCP dimer] + malonyl-CoA <=> a carboxylated-biotinylated [BCCP dimer] + acetyl-CoA(4-)  (intracellular)
   Genes: MetaCyc_GI18_2160_MONOMER

297. MNXR19386_i, EC 2.3.1.180
   CoA + CO(2) + an acetoacetyl-[acp] <=> acetyl-CoA(4-) + a malonyl-[acp]  (intracellular)
   Genes: MetaCyc_GI18_976_MONOMER or MetaCyc_GI18_2167_MONOMER

298. MNXR24531_i, EC 2.3.1.41
   CoA + CO(2) + a 3-oxo-behenoyl-[acp] <=> icosanoyl-CoA(4-) + a malonyl-[acp]  (intracellular)
   Genes: MetaCyc_GI18_976_MONOMER or MetaCyc_GI18_2167_MONOMER

299. MNXR37931_i
   a cis-Δ3-decenoyl-[acp] + a malonyl-[acp] <=> a 3-oxo-cis-Δ5-dodecenoyl-[acp] + CO(2) + holo-[acyl-carrier protein]  (intracellular)
   Genes: MetaCyc_GI18_976_MONOMER or MetaCyc_GI18_2167_MONOMER

300. MNXR24130_i, EC 1.1.1.100
   H(+) + a 3-oxo-cis-Δ5-dodecenoyl-[acp] + NADPH <=> a 3R-hydroxy cis Δ5-dodecenoyl-[acp] + NADP(+)  (intracellular)